One subsystem of YL31 (AGStecher/OMM12-Resource), a genome-scale metabolic model of Flavonifractor plautii: 11 reactions and 2 genes.

reaction | equation | compartment | EC | gene rule | PMID
Adenosine:phosphate alpha-D-ribosyltransferase | Phosphate + Adenosine <-> Adenine + Ribose 1-phosphate | cytosol | 2.4.2.1 | QQR04340_1 or QQR04485_1 | -
Deoxyadenosine:orthophosphate ribosyltransferase | Phosphate + Deoxyadenosine <-> Adenine + deoxyribose-1-phosphate | cytosol | 2.4.2.1 | QQR04340_1 or QQR04485_1 | -
Deoxyguanosine:orthophosphate ribosyltransferase | Phosphate + Deoxyguanosine <-> Guanine + deoxyribose-1-phosphate | cytosol | 2.4.2.1 | QQR04340_1 or QQR04485_1 | -
guanosine:phosphate alpha-D-ribosyltransferase | Phosphate + Guanosine <-> Ribose 1-phosphate + Guanine | cytosol | 2.4.2.1 | QQR04340_1 or QQR04485_1 | -
inosine:phosphate alpha-D-ribosyltransferase | Phosphate + Inosine <-> Ribose 1-phosphate + HYXN | cytosol | 2.4.2.1 | QQR04340_1 or QQR04485_1 | -
Deoxyinosine:orthophosphate ribosyltransferase | Phosphate + Deoxyinosine <-> HYXN + deoxyribose-1-phosphate | cytosol | 2.4.2.1 | QQR04340_1 or QQR04485_1 | -
deoxyuridine:orthophosphate 2-deoxy-D-ribosyltransferase | Phosphate + Deoxyuridine <-> Uracil + deoxyribose-1-phosphate | cytosol | 2.4.2.1 | QQR04340_1 or QQR04485_1 | -
purine-nucleoside:phosphate ribosyltransferase | Phosphate + Nebularine <-> Ribose 1-phosphate + Purine | cytosol | 2.4.2.1 | QQR04340_1 or QQR04485_1 | -
N-Ribosylnicotinamide:orthophosphate ribosyltransferase | Phosphate + N-Ribosylnicotinamide -> H+ + Ribose 1-phosphate + Nicotinamide | cytosol | 2.4.2.1 | QQR04340_1 or QQR04485_1 | -
Nicotinate D-ribonucleoside:orthophosphate ribosyltransferase | Phosphate + Nicotinate D-ribonucleoside -> H+ + Ribose 1-phosphate + Niacin | cytosol | 2.4.2.1 | QQR04340_1 or QQR04485_1 | -
Xanthosine:orthophosphate ribosyltransferase | Phosphate + Xanthosine -> Ribose 1-phosphate + XAN | cytosol | 2.4.2.1 | QQR04340_1 or QQR04485_1 | -

Genes: QQR04340_1, QQR04485_1

Subsystem: adenine and adenosine salvage V